Path2Models BMID000000140566: One carbon pool by folate
Organism: Bos taurus
28 reactions and 35 genes.
The model assigns no subsystems; reactions are grouped by the KEGG pathway of their KEGG reaction, so a group may be only a fragment of its pathway. Arrows are two-way because the pipeline did not curate directions.

- (6R)-5,10-methylenetetrahydrofolate + dUMP ⇌ dTMP + dihydrofolate(2-) in the intracellular. 5,10-Methylenetetrahydrofolate:dUMP C-methyltransferase (EC 2.1.1.45), encoded by TYMS or MetaCyc_507631_MONOMER.
- H(+) + NADH(2-) + dihydrofolate(2-) ⇌ (6S)-5,6,7,8-tetrahydrofolate + NAD(+) in the intracellular. 5,6,7,8-tetrahydrofolate:NAD+ oxidoreductase (EC 1.5.1.3), encoded by DHFR.
- (6R)-5,10-methylenetetrahydrofolate + NAD(+) ⇌ NADH(2-) + (6R)-5,10-methenyltetrahydrofolate in the intracellular. 5,10-methylenetetrahydrofolate:NAD+ oxidoreductase (EC 1.5.1.15, 1.5.1.5), encoded by MTHFD2 or MTHFD2L or MTHFD1 or MetaCyc_536269_MONOMER or MetaCyc_517539_MONOMER or MetaCyc_534382_MONOMER.
- H2O + N(1)-(5-phospho-D-ribosyl)glycinamide(1-) + (6R)-5,10-methenyltetrahydrofolate ⇌ 2 H(+) + N(2)-formyl-N(1)-(5-phospho-D-ribosyl)glycinamide(2-) + (6S)-5,6,7,8-tetrahydrofolate in the intracellular. R04326 (EC 2.1.2.2), encoded by GART.
- H(+) + N(2)-formyl-N(1)-(5-phospho-D-ribosyl)glycinamide(2-) + (6S)-5,6,7,8-tetrahydrofolate ⇌ 10-formyltetrahydrofolate(2-) + N(1)-(5-phospho-D-ribosyl)glycinamide(1-) in the intracellular. 10-Formyltetrahydrofolate:5'-phosphoribosylglycinamide formyltransferase (EC 2.1.2.2), encoded by GART or ATIC or MTHFD1L or MTHFD1 or MetaCyc_281183_MONOMER.
- 10-formyltetrahydrofolate(2-) + 5-amino-1-(5-phospho-D-ribosyl)imidazole-4-carboxamide(2-) ⇌ 5-formamido-1-(5-phospho-D-ribosyl)imidazole-4-carboxamide(2-) + (6S)-5,6,7,8-tetrahydrofolate in the intracellular. 10-Formyltetrahydrofolate:5'-phosphoribosyl-5-amino-4-imidazolecarboxamide formyltransferase (EC 2.1.2.3), encoded by ATIC or GART or MTHFD1L or MTHFD1 or MetaCyc_506343_MONOMER.
- (6R)-5,10-methylenetetrahydrofolate + H2O + glycine ⇌ L-serine + (6S)-5,6,7,8-tetrahydrofolate in the intracellular. 5,10-Methylenetetrahydrofolate:glycine hydroxymethyltransferase (EC 2.1.2.1), encoded by SHMT2 or SHMT1 or AMT or MetaCyc_511690_MONOMER or MetaCyc_509002_MONOMER or MetaCyc_507197_MONOMER.
- NH4(+) + dihydrolipoylprotein + (6R)-5,10-methylenetetrahydrofolate ⇌ (6S)-5,6,7,8-tetrahydrofolate + S(8)-aminomethyldihydrolipoylprotein in the intracellular. S-aminomethyldihydrolipoylprotein:(6S)-tetrahydrofolate aminomethyltransferase (ammonia-forming) (EC 2.1.2.10), encoded by AMT or SHMT2 or SHMT1.
- L-methionine zwitterion + (6S)-5,6,7,8-tetrahydrofolate ⇌ homocysteine zwitterion + 5-methyltetrahydrofolate(2-) in the intracellular. 5-Methyltetrahydrofolate:L-homocysteine S-methyltransferase (EC 2.1.1.13, 2.1.1.14), encoded by MTR or BHMT or MetaCyc_280869_MONOMER.
- H(+) + (6R)-5,10-methylenetetrahydrofolate + NADPH ⇌ 5-methyltetrahydrofolate(2-) + NADP(+) in the intracellular. 5-methyltetrahydrofolate:NADP+ oxidoreductase (EC 1.5.1.20, 1.7.99.5), encoded by MTHFR.
- H(+) + NADH(2-) + (6R)-5,10-methylenetetrahydrofolate ⇌ 5-methyltetrahydrofolate(2-) + NAD(+) in the intracellular. 5-methyltetrahydrofolate:NAD+ oxidoreductase (EC 1.5.1.20), encoded by MTHFR or MetaCyc_497032_MONOMER.
- 2 H(+) + 2 reduced ferredoxin + (6R)-5,10-methylenetetrahydrofolate ⇌ 2 oxidized ferredoxin + 5-methyltetrahydrofolate(2-) in the intracellular. 5-methyltetrahydrofolate:ferredoxin oxidoreductase (EC 1.5.7.1), encoded by MTHFR.
- H(+) + NADH(2-) + folate ⇌ dihydrofolate(2-) + NAD(+) in the intracellular. dihydrofolate:NAD+ oxidoreductase (EC 1.5.1.3), encoded by DHFR.
- H(+) + dihydrofolate(2-) + NADPH ⇌ NADP(+) + (6S)-5,6,7,8-tetrahydrofolate in the intracellular. 5,6,7,8-tetrahydrofolate:NADP+ oxidoreductase (EC 1.5.1.3), encoded by DHFR or MetaCyc_508809_MONOMER.
- H(+) + NADPH + folate ⇌ dihydrofolate(2-) + NADP(+) in the intracellular. dihydrofolate:NADP+ oxidoreductase (EC 1.5.1.3), encoded by DHFR.
- (6R)-5,10-methylenetetrahydrofolate + NADP(+) ⇌ (6R)-5,10-methenyltetrahydrofolate + NADPH in the intracellular. 5,10-methylenetetrahydrofolate:NADP+ oxidoreductase (EC 1.5.1.5), encoded by MTHFD1 or MTHFD2 or MTHFD2L or MetaCyc_536269_MONOMER or MetaCyc_517539_MONOMER or MetaCyc_534296_MONOMER or MetaCyc_534382_MONOMER.
- 2 H(+) + 5-formimidoyltetrahydrofolate(2-) ⇌ NH4(+) + (6R)-5,10-methenyltetrahydrofolate in the intracellular. 5-Formiminotetrahydrofolate ammonia-lyase (cyclizing) (EC 4.3.1.4), encoded by FTCD or MetaCyc_MONOMER3FA_699.
- H2O + (6R)-5,10-methenyltetrahydrofolate ⇌ H(+) + 10-formyltetrahydrofolate(2-) in the intracellular. 5,10-Methenyltetrahydrofolate 5-hydrolase (decyclizing) (EC 3.5.4.9, 6.3.4.3), encoded by MTHFD2 or MTHFD1 or MTHFD2L or MetaCyc_517539_MONOMER or MetaCyc_534296_MONOMER.
- (6S)-5,6,7,8-tetrahydrofolate + N-formylmethionyl-tRNA(fMet) ⇌ 10-formyltetrahydrofolate(2-) + Met-tRNA(Met) in the intracellular. 10-Formyltetrahydrofolate:L-methionyl-tRNA N-formyltransferase (EC 2.1.2.9), encoded by MTFMT.
- H2O + 10-formyltetrahydrofolate(2-) + NADP(+) ⇌ H(+) + CO(2) + NADPH + (6S)-5,6,7,8-tetrahydrofolate in the intracellular. 10-formyltetrahydrofolate:NADP+ oxidoreductase (EC 1.5.1.6), encoded by ALDH1L1 or ALDH1L2 or MetaCyc_MONOMER3FA_262 or MetaCyc_MONOMER3FA_1.
- L-glutamate + 5-formimidoyltetrahydrofolate(2-) ⇌ N-formimidoyl-L-glutamate(1-) + (6S)-5,6,7,8-tetrahydrofolate in the intracellular. 5-Formiminotetrahydrofolate:L-glutamate N-formiminotransferase (EC 2.1.2.5, 4.3.1.4), encoded by FTCD or MetaCyc_MONOMER3FA_699.
- H(+) + N-formyl-L-glutamate(2-) + (6S)-5,6,7,8-tetrahydrofolate ⇌ L-glutamate + 5-Formyltetrahydrofolate in the intracellular. 5-Formyltetrahydrofolate:L-glutamate N-formiminotransferase (EC 2.1.2.5), encoded by FTCD.
- H(+) + ATP + 5-Formyltetrahydrofolate ⇌ H(+) + (6R)-5,10-methenyltetrahydrofolate + ADP + phosphate in the intracellular. 5-Formyltetrahydrofolate cyclo-ligase (ADP-forming) (EC 6.3.3.2), encoded by MTHFS.
- H2O + (6R)-5,10-methenyltetrahydrofolate ⇌ H(+) + 5-Formyltetrahydrofolate in the intracellular. S-Aminomethyldihydrolipoylprotein:(6S)-tetrahydrofolate aminomethyltransferase (ammonia-forming) (EC 2.1.2.10), encoded by AMT.
- ATP + formate + (6S)-5,6,7,8-tetrahydrofolate ⇌ 10-formyltetrahydrofolate(2-) + ADP + phosphate in the intracellular. Formate:tetrahydrofolate ligase (ADP-forming) (EC 3.5.4.9, 6.3.4.3), encoded by MTHFD1L or MTHFD1 or GART or ATIC or MetaCyc_534296_MONOMER or MetaCyc_534382_MONOMER.
- 2 H(+) + 2 NADH(2-) + folate ⇌ (6S)-5,6,7,8-tetrahydrofolate + 2 NAD(+) in the intracellular. 5,6,7,8-tetrahydrofolate:NAD+ oxidoreductase (EC 1.5.1.3), encoded by DHFR.
- 2 H(+) + 2 NADPH + folate ⇌ 2 NADP(+) + (6S)-5,6,7,8-tetrahydrofolate in the intracellular. 5,6,7,8-tetrahydrofolate:NADP+ oxidoreductase (EC 1.5.1.3), encoded by DHFR.
- D-alanine zwitterion + (6R)-5,10-methylenetetrahydrofolate + H2O ⇌ 2-methylserine zwitterion + (6S)-5,6,7,8-tetrahydrofolate in the intracellular. 5,10-Methylenetetrahydrofolate:D-alanine 2-hydroxymethyltransferase (EC 2.1.2.7), encoded by AMT or SHMT2 or SHMT1.